De Novo Triacylglycerol Biosynthesis TG(16:1(9Z)/20:0/22:2(13Z,16Z)) (SMP0021253, PW022128)

Organism: Homo sapiens
Category: Metabolic

Steps:
1. NADH + Dihydroxyacetone phosphate + Hydrogen Ion => NAD + Glycerol 3-phosphate; enzyme: Glycerol-3-phosphate dehydrogenase [NAD(+)], cytoplasmic (GPD1)
2. Palmitoleyl-CoA + Glycerol 3-phosphate => Coenzyme A + LPA(16:1(9Z)/0:0); enzyme: Glycerol-3-phosphate acyltransferase 1, mitochondrial (GPAM)
3. Eicosanoyl-CoA + LPA(16:1(9Z)/0:0) => Coenzyme A + PA(16:1(9Z)/20:0); enzyme: 1-acyl-sn-glycerol-3-phosphate acyltransferase alpha (AGPAT1)
4. Water + PA(16:1(9Z)/20:0) => DG(16:1(9Z)/20:0/0:0) + Phosphate; enzyme: Phosphatidate phosphatase LPIN1 (LPIN1)
5. DG(16:1(9Z)/20:0/0:0) + Docosadienoyl-CoA => Coenzyme A + TG(16:1(9Z)/20:0/22:2(13Z,16Z)); enzyme: Diacylglycerol O-acyltransferase 1 (DGAT1)

Linked pathways:
Glycolysis via Dihydroxyacetone phosphate

Proteins:
Glycerol-3-phosphate acyltransferase 1, mitochondrial (GPAM, Q9HCL2); Glycerol-3-phosphate dehydrogenase [NAD(+)], cytoplasmic (GPD1, P21695); 1-acyl-sn-glycerol-3-phosphate acyltransferase alpha (AGPAT1, Q99943); Diacylglycerol O-acyltransferase 1 (DGAT1, O75907); Phosphatidate phosphatase LPIN1 (LPIN1, Q14693)

Metabolites:
Coenzyme A; DG(16:1(9Z)/20:0/0:0); Dihydroxyacetone phosphate; Docosadienoyl-CoA; Eicosanoyl-CoA; Glycerol 3-phosphate; Hydrogen Ion; LPA(16:1(9Z)/0:0); NAD; NADH; PA(16:1(9Z)/20:0); Palmitoleyl-CoA; Phosphate; TG(16:1(9Z)/20:0/22:2(13Z,16Z)); Water

Description:
A triglyceride (TG, triacylglycerol, TAG, or triacylglyceride) is an ester derived from glycerol and three fatty acids. Triglycerides are the main constituents of body fat in humans and other animals, as well as vegetable fat. They are also present in the blood to enable the bidirectional transference of adipose fat and blood glucose from the liver, and are a major component of human skin oils. (Wikipedia) De novo biosynthesis of triglycerides is also known as the phosphatidic acid pathway, and it is mainly associated with the liver and adipose tissue. All membrane-localized enzymes are coloured dark green in the image. First, dihydroxyacetone phosphate (or glycerone phosphate) from glycolysis is used by the cytosolic enzyme glycerol-3-phosphate dehydrogenase [NAD(+)] to synthesize sn-glycerol 3-phosphate. Second, the mitochondrial outer membrane enzyme glycerol-3-phosphate acyltransferase esterifies an acyl-group to the sn-1 position of sn-glycerol 3-phosphate to form 1-acyl-sn-glycerol 3-phosphate (lysophosphatidic acid or LPA). The next three steps are localized to the endoplasmic reticulum membrane. The enzyme 1-acyl-sn-glycerol-3-phosphate acyltransferase converts LPA into phosphatidic acid (1,2-diacyl-sn-glycerol 3-phosphate) by esterifying an acyl-group to the sn-2 position of the glycerol backbone. Next, magnesium-dependent phosphatidate phosphatase catalyzes the conversion of phosphatidic acid into diacylglycerol. Last, the enzyme diacylglycerol O-acyltransferase synthesizes triacylglycerol from diacylglycerol and a fatty acyl-CoA.

References:
PMID 18238778, PMID 21873652, PMID 16214399, PMID 8944226, PMID 24549054, PMID 7772607, PMID 14702039, PMID 17974005